Alanine and aspartate metabolism in Escherichia coli KTE71
Subsystem of AGORA2 Escherichia coli KTE71, a genome-scale metabolic model of Escherichia coli KTE71, version 2.01. It holds 12 reactions and 16 genes.

1. Alanine Racemase, EC 5.1.1.1
   L-alanine <-> D-alanine  (cytosol)
   Genes: 1182678.3.12.peg or 1182678.3.1726.peg

2. D-alanine--D-alanine ligase (EC 6.3.2.4)
   2 D-alanine + ATP -> ADP + D-Alanyl-D-alanine + H+ + phosphate  (cytosol)

3. D-Amino acid dehydrogenase, EC 1.4.99.1
   D-alanine + FAD + H2O -> FADH2 + Ammonium + Pyruvate  (cytosol)
   Genes: A1UE_RS15225 or WP_001266908.1

4. N-Acetyl-L-Aspartate Amidohydrolase, EC 3.5.1.15
   N-acetyl-L-aspartate(2-) + H2O -> Acetate + L-aspartate  (cytosol)
   Genes: A1UE_RS11640

5. Argininosuccinate Synthase, EC 6.3.4.5
   L-aspartate + ATP + L-citrulline -> AMP + N(omega)-(L-Arginino)succinate + H+ + Diphosphate  (cytosol)
   Genes: 1182678.3.4145_23.peg

6. Argininosuccinate Lyase, EC 4.3.2.1
   N(omega)-(L-Arginino)succinate <-> L-arginine + Fumarate  (cytosol)
   Genes: 1182678.3.1685_25.peg or 1182678.3.4990_26.peg

7. Asparagine Synthase (Glutamine-Hydrolysing), EC 6.3.5.4
   L-aspartate + ATP + L-glutamine + H2O -> AMP + L-asparagine + L-glutamate + H+ + Diphosphate  (cytosol)
   Genes: 1182678.3.1029_11.peg

8. L Aspartate ammonia ligase ADP forming
   L-aspartate + ATP + Ammonium <-> ADP + L-asparagine + H+ + phosphate  (cytosol)
   Genes: A1UE_RS04940

9. L-Asparagine Amidohydrolase / Cyanoamino Acid Metabolism / Nitrogen Metabolism Ec:3.5.1.1 Ec:3.5.1.38
   L-asparagine + H2O -> L-aspartate + Ammonium  (cytosol)
   Genes: 1182678.3.2490_16.peg or 1182678.3.3834_15.peg

10. asparagine synthetase, EC 6.3.1.1
   L-aspartate + ATP + Ammonium -> AMP + L-asparagine + H+ + Diphosphate  (cytosol)
   Genes: 1182678.3.4775.peg

11. L-aspartase, EC 4.3.1.1
   L-aspartate -> Fumarate + Ammonium  (cytosol)
   Genes: WP_001340687.1 or A1UE_RS22475

12. Aspartate Transaminase, EC 2.6.1.1
   2-Oxoglutarate + L-aspartate <-> L-glutamate + Oxaloacetate  (cytosol)
   Genes: 1182678.3.1296.peg